A KEGG organism pathway
Organism: Streptococcus equi subsp. equi 4047 (Prokaryotes > Bacteria > Bacilli > Streptococcus)
The steps and any description are KEGG's general ones. This genome's genes are matched to them by orthology.

Reactions
  di-trans,poly-cis-Undecaprenyl diphosphate => di-trans,poly-cis-Undecaprenyl phosphate. di-trans,poly-cis-Undecaprenyl diphosphate + H2O <=> di-trans,poly-cis-Undecaprenyl phosphate + Orthophosphate (R05627, EC 3.6.1.27). Catalysed by undecaprenyl-diphosphatase: SEQ_1933.
  D-Alanine + (DAG)1 (Glc)2 (GlcNAc)1 (Gro)2 (*)1 (P)2 => (Ala)1 (DAG)1 (Glc)2 (GlcNAc)1 (Gro)2 (*)1 (P)2. ATP + D-Alanine + G13185 <=> AMP + Diphosphate + G13186 (R12812, EC 6.1.1.13). Catalysed by D-alanine--poly(phosphoribitol) ligase subunit 1: SEQ_1453; membrane protein involved in D-alanine export: SEQ_1452; D-alanine transfer protein: SEQ_1450; D-alanine--poly(phosphoribitol) ligase subunit 2: SEQ_1451.
  D-Alanine + (DAG)1 (Gal)2 (Glc)1 (Gro)2 (*)1 (P)2 => (Ala)1 (DAG)1 (Gal)2 (Glc)1 (Gro)2 (*)1 (P)2. ATP + D-Alanine + G13192 <=> AMP + Diphosphate + G13193 (R12904, EC 6.1.1.13). Catalysed by D-alanine--poly(phosphoribitol) ligase subunit 1: SEQ_1453; membrane protein involved in D-alanine export: SEQ_1452; D-alanine transfer protein: SEQ_1450; D-alanine--poly(phosphoribitol) ligase subunit 2: SEQ_1451.
  UDP-N-acetyl-D-glucosamine + di-trans,poly-cis-Undecaprenyl phosphate => N-Acetyl-alpha-D-glucosaminyl-diphospho-ditrans,octacis-undecaprenol. UDP-N-acetyl-D-glucosamine + di-trans,poly-cis-Undecaprenyl phosphate <=> N-Acetyl-alpha-D-glucosaminyl-diphospho-ditrans,octacis-undecaprenol + UMP (R12859, EC 2.7.8.33). Catalysed by UDP-GlcNAc:undecaprenyl-phosphate/decaprenyl-phosphate GlcNAc-1-phosphate transferase: SEQ_1931.
  D-Alanine + alpha-Glycosylated WTA => (Ala)1 (Glc)1 (GlcNAc)1 (Gro)2 (ManNAc)1 (*)1 (P)2 (PP-Und)1. ATP + D-Alanine + alpha-Glycosylated WTA <=> AMP + Diphosphate + G13180 (R12863, EC 6.1.1.13). Catalysed by D-alanine--poly(phosphoribitol) ligase subunit 1: SEQ_1453; membrane protein involved in D-alanine export: SEQ_1452; D-alanine transfer protein: SEQ_1450; D-alanine--poly(phosphoribitol) ligase subunit 2: SEQ_1451.
  D-Alanine + beta-Glycosylated WTA => (Ala)1 (Glc)1 (GlcNAc)1 (Gro)1 (ManNAc)1 (Rib-ol)2 (*)1 (P)3 (PP-Und)1. ATP + D-Alanine + beta-Glycosylated WTA <=> AMP + Diphosphate + G13171 (R12867, EC 6.1.1.13). Catalysed by D-alanine--poly(phosphoribitol) ligase subunit 1: SEQ_1453; membrane protein involved in D-alanine export: SEQ_1452; D-alanine transfer protein: SEQ_1450; D-alanine--poly(phosphoribitol) ligase subunit 2: SEQ_1451.
  D-Alanine + alpha-O-GlcNAcylated WTA => (Ala)1 (GlcNAc)2 (Gro)2 (ManNAc)1 (Rib-ol)1 (*)1 (P)3 (PP-Und)1. ATP + D-Alanine + alpha-O-GlcNAcylated WTA <=> AMP + Diphosphate + G13175 (R12871, EC 6.1.1.13). Catalysed by D-alanine--poly(phosphoribitol) ligase subunit 1: SEQ_1453; membrane protein involved in D-alanine export: SEQ_1452; D-alanine transfer protein: SEQ_1450; D-alanine--poly(phosphoribitol) ligase subunit 2: SEQ_1451.
  D-Alanine + beta-O-GlcNAcylated WTA => (Ala)1 (GlcNAc)2 (Gro)2 (ManNAc)1 (Rib-ol)1 (*)1 (P)3 (PP-Und)1. ATP + D-Alanine + beta-O-GlcNAcylated WTA <=> AMP + Diphosphate + G13177 (R12873, EC 6.1.1.13). Catalysed by D-alanine--poly(phosphoribitol) ligase subunit 1: SEQ_1453; membrane protein involved in D-alanine export: SEQ_1452; D-alanine transfer protein: SEQ_1450; D-alanine--poly(phosphoribitol) ligase subunit 2: SEQ_1451.
  D-Alanine + (GlcNAc)2 (Gro)2 (ManNAc)1 (Rib-ol)1 (*)1 (P)3 (PP-Und)1 => (Ala)1 (GlcNAc)2 (Gro)2 (ManNAc)1 (Rib-ol)1 (*)1 (P)3 (PP-Und)1. ATP + D-Alanine + G13178 <=> AMP + Diphosphate + G13179 (R12875, EC 6.1.1.13). Catalysed by D-alanine--poly(phosphoribitol) ligase subunit 1: SEQ_1453; membrane protein involved in D-alanine export: SEQ_1452; D-alanine transfer protein: SEQ_1450; D-alanine--poly(phosphoribitol) ligase subunit 2: SEQ_1451.
  Phosphatidylglycerol + Glc2-DAG => GroP-Glc2DAG. Phosphatidylglycerol + Glc2-DAG <=> 1,2-Diacyl-sn-glycerol + GroP-Glc2DAG (R12900, EC 2.7.8.20). Catalysed by lipoteichoic acid synthase: SEQ_0985.
  Phosphatidylglycerol + GroP-Glc2DAG => Polyglycerolphosphate lipoteichoic acid. n Phosphatidylglycerol + GroP-Glc2DAG <=> n 1,2-Diacyl-sn-glycerol + Polyglycerolphosphate lipoteichoic acid (R12901). Catalysed by lipoteichoic acid synthase: SEQ_0985.
  UDP-D-glucose + 1,2-Diacyl-sn-glycerol => alpha-Glc-DAG. UDP-D-glucose + 1,2-Diacyl-sn-glycerol <=> UDP + alpha-Glc-DAG (R12902, EC 2.4.1.337). Catalysed by 1,2-diacylglycerol 3-alpha-glucosyltransferase: SEQ_1593.
  Phosphatidylglycerol + GroP-Gal-Glc-DAG => Polyglycerolphosphate lipoteichoic acid. n Phosphatidylglycerol + GroP-Gal-Glc-DAG <=> n 1,2-Diacyl-sn-glycerol + Polyglycerolphosphate lipoteichoic acid (R12813). Catalysed by lipoteichoic acid synthase: SEQ_0985.

Other genes on the map
  SEQ_0500: LytR family regulatory protein [K01005; EC 2.7.8.-]
  SEQ_0728: cell envelope-related transcriptional attenuator domain protein [K01005; EC 2.7.8.-]

Name of this pathway: Teichoic acid biosynthesis - Streptococcus equi subsp. equi 4047
KEGG pathway seu00552
Class: Metabolism > Glycan biosynthesis and metabolism

Teichoic acids (TAs) are a class of cell surface glycopolymers found in the cell wall of Gram-positive bacteria. They are anionic polymers consisting of glycerol phosphate (GroP) or ribitol phosphate (RboP) repeat units linked by phosphodiester bonds. There are two types of teichoic acids: wall teichoic acid (WTA), which is attached to peptidoglycan by a disaccharide linkage unit, and lipoteichoic acid (LTA), which is attached to the plasma membrane by the Glc-DAG anchor. The repat units of both WTA and LTA may further be modified by glycosyl residues and/or D-alanine esters, generating structural variations.
